Amino acids and related molecules in Lactobacillus algidus DSM 15638
Subsystem of EMBL GEMs Lactobacillus algidus DSM 15638, a genome-scale metabolic model of Lactobacillus algidus DSM 15638. It holds 8 reactions and 5 genes.
The model file names no subsystems; reactions are grouped by the subsystem or pathway that their identifiers have in BiGG, VMH, KEGG or MetaCyc, so a group may be only a fragment of its pathway.

reaction | equation | compartment | EC | gene rule | PMID
APATi: Tetrahydrodipicolinate acetyltransferase | Acetyl-CoA + H2O + 2,3,4,5-Tetrahydrodipicolinate => CoA + N Acetyl L 2 amino 6 oxopimelate | cytosol | 2.3.1.-, 2.3.1.89 | dapD | -
APTA1i: Acetyl L L diaminopimelate aminotransferase | L-Glutamate + N Acetyl L 2 amino 6 oxopimelate => 2-Oxoglutarate + N6 Acetyl LL 2 6 diaminopimelate | cytosol | - | AC19D9_RS05625 | -
ADPDA: N6 acetyl LL 2 6 diaminoheptanedioate amidohydrolase | H2O + N6 Acetyl LL 2 6 diaminopimelate <=> LL-2,6-Diaminoheptanedioate + Acetate | cytosol | - | AC19D9_RS01070 | -
RHCYS: 5 deoxyribos 5 ylhomocysteinase | H2O + S-Ribosyl-L-homocysteine => L-Homocysteine + D-Ribose | cytosol | 4.4.1.21 | - | -
METSR_R1: L methionine R oxide reductase  trdrd | Reduced thioredoxin + L methionine R oxide => H2O + L-Methionine + Oxidized thioredoxin | cytosol | - | msrB | -
METSR_R2: L methionine R oxide  H2O2 | Hydrogen peroxide + L-Methionine => H2O + L methionine R oxide | cytosol | - | msrB | -
METSR_S2: L methionine S oxide reductase  H2O2 | Hydrogen peroxide + L-Methionine => H2O + L Methionine S oxide | cytosol | - | msrA | -
METSR_S1: L methionine S oxide reductase  trdrd | Reduced thioredoxin + L Methionine S oxide => H2O + L-Methionine + Oxidized thioredoxin | cytosol | 1.8.4.13, 1.8.4.14 | msrA | -